Transport in an organism or community that the file does not name
Subsystem of B_uniformis (behzadk/ParaGEM), a genome-scale metabolic model of an organism or community that the file does not name. It holds 63 reactions and 42 genes.
The model file names no subsystems; reactions are grouped by the subsystem or pathway that their identifiers have in BiGG, VMH, KEGG or MetaCyc, so a group may be only a fragment of its pathway.

1. 2 Phosphoglycolate transport inout via proton symport
   H+ [extracellular space] + 2-Phosphoglycolate [extracellular space] <=> 2-Phosphoglycolate [cytosol] + H+ [cytosol]

2. 3  AMP transport inout via proton symport
   3'-AMP [extracellular space] + H+ [extracellular space] <=> H+ [cytosol] + 3'-AMP [cytosol]

3. 3  CMP transport in via proton symport
   3'-cmp [extracellular space] + H+ [extracellular space] <=> H+ [cytosol] + 3'-cmp [cytosol]

4. Guanosine 3  phsophate transport inout via proton symport
   3'-GMP [extracellular space] + H+ [extracellular space] <=> H+ [cytosol] + 3'-GMP [cytosol]

5. 3  UMP transport in via proton symport
   3'-UMP [extracellular space] + H+ [extracellular space] <=> H+ [cytosol] + 3'-UMP [cytosol]

6. Adenosine transport in via proton symport
   Adenosine [extracellular space] + H+ [extracellular space] => Adenosine [cytosol] + H+ [cytosol]
   Genes: EDO54563_1

7. L-arabinose transport via proton symport
   L-Arabinose [extracellular space] + H+ [extracellular space] <=> L-Arabinose [cytosol] + H+ [cytosol]
   Genes: EDO54073_1

8. L asparagine reversible transport via proton symport
   L-Asparagine [extracellular space] + H+ [extracellular space] <=> L-Asparagine [cytosol] + H+ [cytosol]
   Genes: EDO53831_1

9. L aspartate reversible transport via proton symport
   L-Aspartate [extracellular space] + H+ [extracellular space] <=> L-Aspartate [cytosol] + H+ [cytosol]
   Genes: EDO53831_1

10. Cadmium transport out via ABC system, EC 3.6.3.46
   ATP [cytosol] + Cadmium [cytosol] + H2O [cytosol] => ADP [cytosol] + H+ [cytosol] + Phosphate [cytosol] + Cadmium [extracellular space]
   Genes: EDO52109_1

11. Choline sulfate transport in via ABC system
   ATP [cytosol] + H2O [cytosol] + Choline sulfate [extracellular space] => ADP [cytosol] + H+ [cytosol] + Phosphate [cytosol] + Choline sulfate [cytosol]

12. Copper export via ATPase, EC 3.6.3.4
   ATP [cytosol] + Cu2+ [cytosol] + H2O [cytosol] => ADP [cytosol] + H+ [cytosol] + Phosphate [cytosol] + Cu2+ [extracellular space]
   Genes: EDO52963_1

13. Cys Gly transport in via symport
   Cys-Gly [extracellular space] + H+ [extracellular space] => Cys-Gly [cytosol] + H+ [cytosol]

14. L cystine transport via ABC system
   ATP [cytosol] + H2O [cytosol] + L-Cystathionine [extracellular space] => ADP [cytosol] + L-Cystathionine [cytosol] + H+ [cytosol] + Phosphate [cytosol]

15. Cytidine transport in via proton symport
   Cytidine [extracellular space] + H+ [extracellular space] => Cytidine [cytosol] + H+ [cytosol]
   Genes: EDO54563_1

16. D-alanine transport via proton symport
   D-Alanine [extracellular space] + H+ [extracellular space] <=> D-Alanine [cytosol] + H+ [cytosol]
   Genes: EDO53284_1 or EDO55184_1

17. D-serine transport via proton symport
   H+ [extracellular space] + D-Serine [extracellular space] <=> H+ [cytosol] + D-Serine [cytosol]
   Genes: EDO53284_1

18. Iron (II) transport via ABC system
   ATP [cytosol] + H2O [cytosol] + Fe2+ [extracellular space] => ADP [cytosol] + Fe2+ [cytosol] + H+ [cytosol] + Phosphate [cytosol]
   Genes: EDO51911_1 or EDO52665_1 or EDO52992_1

19. Folate transport via proton simport
   H+ [extracellular space] + Folate [extracellular space] <=> H+ [cytosol] + Folate [cytosol]

20. D galactose transport in via proton symport
   D-Galactose [extracellular space] + H+ [extracellular space] => D-Galactose [cytosol] + H+ [cytosol]
   Genes: EDO52645_1 or EDO54073_1 or EDO55744_1

21. D-galacturonate transport via proton symport, reversible
   D-Galacturonate [extracellular space] + H+ [extracellular space] <=> D-Galacturonate [cytosol] + H+ [cytosol]
   Genes: EDO52808_1

22. D-glucuronate transport via proton symport, reversible
   D-Glucuronate [extracellular space] + H+ [extracellular space] <=> D-Glucuronate [cytosol] + H+ [cytosol]
   Genes: EDO52808_1

23. Glucan transport via ATP transporter
   ATP [cytosol] + H2O [cytosol] + Beta-1,3/1,4-glucan (Barley, n=6, Glc beta1->3,4 Glc) [extracellular space] => ADP [cytosol] + H+ [cytosol] + Phosphate [cytosol] + Beta-1,3/1,4-glucan (Barley, n=6, Glc beta1->3,4 Glc) [cytosol]

24. Glucan transport via ATP transporter
   ATP [cytosol] + H2O [cytosol] + Beta-1,3/1,4-glucan (Barley, n=4, Glc beta1->3,4 Glc) [extracellular space] => ADP [cytosol] + H+ [cytosol] + Phosphate [cytosol] + Beta-1,3/1,4-glucan (Barley, n=4, Glc beta1->3,4 Glc) [cytosol]

25. Glycerol-3-phosphate : phosphate antiporter
   Phosphate [cytosol] + Glycerol 3-phosphate [extracellular space] => Glycerol 3-phosphate [cytosol] + Phosphate [extracellular space]

26. Hexadecanoate transport via proton symport
   H+ [periplasm] + Hexadecanoate (n-C16:0) [periplasm] => H+ [cytosol] + Hexadecanoate (n-C16:0) [cytosol]
   Genes: EDO55600_1

27. Heme transport via ABC system, EC 3.6.3.41
   ATP [cytosol] + H2O [cytosol] + Protoheme [extracellular space] => ADP [cytosol] + H+ [cytosol] + Protoheme [cytosol] + Phosphate [cytosol]

28. Inosine transport in via proton symport
   H+ [extracellular space] + Inosine [extracellular space] => H+ [cytosol] + Inosine [cytosol]
   Genes: EDO54563_1

29. Inositol transport in via proton symport
   H+ [extracellular space] + Myo-Inositol [extracellular space] <=> H+ [cytosol] + Myo-Inositol [cytosol]

30. Potassium ABC transporter, EC 3.6.3.12
   ATP [cytosol] + H2O [cytosol] + Potassium [extracellular space] => ADP [cytosol] + H+ [cytosol] + Potassium [cytosol] + Phosphate [cytosol]
   Genes: EDO56184_1 and EDO56185_1 and EDO56186_1

31. Laminoribiose transport via ABC-transporter
   ATP [cytosol] + H2O [cytosol] + Laminaribiose [extracellular space] => ADP [cytosol] + H+ [cytosol] + Phosphate [cytosol] + Laminaribiose [cytosol]

32. Malate HNa lactate antiporter
   L-Lactate [cytosol] + Sodium [cytosol] + 2 H+ [extracellular space] + L-Malate [extracellular space] => 2 H+ [cytosol] + L-Malate [cytosol] + L-Lactate [extracellular space] + Sodium [extracellular space]
   Genes: EDO55240_1

33. L malate reversible transport via proton symport
   H+ [extracellular space] + L-Malate [extracellular space] <=> H+ [cytosol] + L-Malate [cytosol]
   Genes: EDO53831_1

34. Malate transport via diffusion (periplasm to cytosol)
   H+ [periplasm] + L-Malate [periplasm] <=> H+ [cytosol] + L-Malate [cytosol]

35. MALTHPabc
   ATP [cytosol] + H2O [cytosol] + Maltoheptaose [extracellular space] => ADP [cytosol] + H+ [cytosol] + Maltoheptaose [cytosol] + Phosphate [cytosol]

36. Maltohexaose transport via ABC system
   ATP [cytosol] + H2O [cytosol] + Maltohexaose [extracellular space] => ADP [cytosol] + H+ [cytosol] + Maltohexaose [cytosol] + Phosphate [cytosol]

37. Mannotetraose transport via ABC transporter
   ATP [cytosol] + H2O [cytosol] + Mannotetraose [extracellular space] => ADP [cytosol] + H+ [cytosol] + Phosphate [cytosol] + Mannotetraose [cytosol]

38. Magnesium transport via ABC system, EC 3.6.3.2
   ATP [cytosol] + H2O [cytosol] + Magnesium [extracellular space] => ADP [cytosol] + H+ [cytosol] + Magnesium [cytosol] + Phosphate [cytosol]
   Genes: EDO52272_1

39. Magnesium transport in/out via permease (no H+)
   Magnesium [extracellular space] => Magnesium [cytosol]
   Genes: EDO52855_1

40. Manganese transport via ABC system, EC 3.6.3.35
   ATP [cytosol] + H2O [cytosol] + Mn2+ [extracellular space] => ADP [cytosol] + H+ [cytosol] + Mn2+ [cytosol] + Phosphate [cytosol]
   Genes: EDO52556_1 and EDO52557_1 and EDO52937_1

41. Manganese transport in via proton symport
   H+ [extracellular space] + Mn2+ [extracellular space] => H+ [cytosol] + Mn2+ [cytosol]
   Genes: EDO54270_1

42. Ammonia ireversible transport (periplasm)
   H+ [periplasm] + Ammonium [periplasm] => H+ [cytosol] + Ammonium [cytosol]
   Genes: EDO54404_1

43. Nickel transport via ABC system, EC 3.6.3.24
   ATP [cytosol] + H2O [cytosol] + Nickel [extracellular space] => ADP [cytosol] + H+ [cytosol] + Nickel [cytosol] + Phosphate [cytosol]

44. Nitrate transport in via nitrite antiport
   Nitrite [cytosol] + Nitrate [extracellular space] => Nitrate [cytosol] + Nitrite [extracellular space]

45. O-antigen unit (O5) translocase
   H+ [periplasm] + Undecaprenyl diphosphate galactose-rhamnose-mannose-abequose-acetyl [cytosol] => H+ [cytosol] + Undecaprenyl diphosphate galactose-rhamnose-mannose-abequose-acetyl [periplasm]

46. O-antigen unit (O5) translocase
   Undecaprenyl diphosphate galactose-rhamnose-mannose-abequose-acetyl [periplasm] => Undecaprenyl diphosphate galactose-rhamnose-mannose-abequose-acetyl [extracellular space]

47. Phosphoenolpyruvate transport in via proton symport
   H+ [extracellular space] + Phosphoenolpyruvate [extracellular space] <=> H+ [cytosol] + Phosphoenolpyruvate [cytosol]

48. Galactitol transport via PEP:Pyr PTS
   Phosphoenolpyruvate [cytosol] + Galactitol [extracellular space] => Galactitol 1-phosphate [cytosol] + Pyruvate [cytosol]

49. Phosphate transport via ABC system, EC 3.6.3.27
   ATP [cytosol] + H2O [cytosol] + Phosphate [extracellular space] => ADP [cytosol] + H+ [cytosol] + 2 Phosphate [cytosol]
   Genes: EDO51785_1 or (EDO51785_1 and EDO51786_1 and EDO51787_1 and EDO51788_1)

50. Phosphate transport in/out via three Na+ symporter
   3 Sodium [extracellular space] + Phosphate [extracellular space] => 3 Sodium [cytosol] + Phosphate [cytosol]
   Genes: EDO52329_1

51. Raffinose transport in via proton symport
   H+ [extracellular space] + Raffinose [extracellular space] => H+ [cytosol] + Raffinose [cytosol]

52. Ferredoxin:NAD oxidoreductase ( 2 protons traslocation)
   3 H+ [cytosol] + NAD+ [cytosol] + Ferredoxin (reduced form 4:2) [cytosol] => NADH [cytosol] + 2 H+ [extracellular space] + Ferredoxin (oxidized form 4:2) [cytosol]
   Genes: EDO53489_1 and EDO53490_1 and EDO53491_1 and EDO53492_1 and EDO53493_1 and EDO53494_1

53. Sulfate transport in via proton symport
   H+ [extracellular space] + Sulfate [extracellular space] => H+ [cytosol] + Sulfate [cytosol]
   Genes: EDO55815_1

54. Spermidine transport via ABC system, EC 3.6.3.31
   ATP [cytosol] + H2O [cytosol] + Spermidine [extracellular space] => ADP [cytosol] + H+ [cytosol] + Phosphate [cytosol] + Spermidine [cytosol]
   Genes: EDO54170_1 and EDO54171_1 and EDO54172_1 and EDO54174_1

55. Thymidine transport in via proton symport
   H+ [extracellular space] + Thymidine [extracellular space] => H+ [cytosol] + Thymidine [cytosol]
   Genes: EDO54563_1

56. Tetradecanoate transport via proton symport
   H+ [extracellular space] + Tetradecanoate (n-C14:0) [extracellular space] => H+ [cytosol] + Tetradecanoate (n-C14:0) [cytosol]

57. Tetradecanoate transport via proton symport
   H+ [periplasm] + Tetradecanoate (n-C14:0) [periplasm] => H+ [cytosol] + Tetradecanoate (n-C14:0) [cytosol]

58. Xylotriose ABC transport
   ATP [cytosol] + H2O [cytosol] + Xylotriose [extracellular space] => ADP [cytosol] + H+ [cytosol] + Phosphate [cytosol] + Xylotriose [cytosol]

59. Oligo-xylan ABC transport
   ATP [cytosol] + H2O [cytosol] + Xylan (4 backbone units, 1 glcur side chain) [extracellular space] => ADP [cytosol] + H+ [cytosol] + Phosphate [cytosol] + Xylan (4 backbone units, 1 glcur side chain) [cytosol]

60. Xylobiose ABC transport
   ATP [cytosol] + H2O [cytosol] + Xylobiose [extracellular space] => ADP [cytosol] + H+ [cytosol] + Phosphate [cytosol] + Xylobiose [cytosol]

61. D-xylose transport in via proton symport
   H+ [extracellular space] + D-Xylose [extracellular space] => H+ [cytosol] + D-Xylose [cytosol]
   Genes: EDO52645_1 or EDO54073_1 or EDO55659_1

62. Zinc transport via ABC system, EC 3.6.3.5
   ATP [cytosol] + H2O [cytosol] + Zinc [extracellular space] => ADP [cytosol] + H+ [cytosol] + Phosphate [cytosol] + Zinc [cytosol]
   Genes: EDO52556_1 and EDO52557_1 and EDO52937_1

63. Ferric iron uptake, plasma membrane
   Fe3+ [extracellular space] => Fe3+ [cytosol]

Genes: EDO54563_1, EDO54073_1, EDO53831_1, EDO52109_1, EDO52963_1, EDO53284_1, EDO55184_1, EDO51911_1, EDO52665_1, EDO52992_1, EDO52645_1, EDO55744_1, EDO52808_1, EDO55600_1, EDO56184_1, EDO56185_1, EDO56186_1, EDO55240_1, EDO52272_1, EDO52855_1, EDO52556_1, EDO52557_1, EDO52937_1, EDO54270_1, EDO54404_1, EDO51785_1, EDO51786_1, EDO51787_1, EDO51788_1, EDO52329_1, EDO53489_1, EDO53490_1, EDO53491_1, EDO53492_1, EDO53493_1, EDO53494_1, EDO55815_1, EDO54170_1, EDO54171_1, EDO54172_1, EDO54174_1, EDO55659_1